One subsystem of ARA (lmarmiesse/TIMViz), a genome-scale metabolic model of Arabidopsis thaliana: 4 reactions and 36 genes.

1. GLYC3PDEHYDROGBIOSYN-RXN, EC 1.1.1.94
   H+ + dihydroxyacetone phosphate + NAD(P)H → NAD(P)+ + sn-glycerol-3-phosphate  (cytosol)
   Genes: GLY1 [AT2G40690] or GPDHp [AT5G40610] or GLY1 [AT2G40690] or GPDHp [AT5G40610]

2. RXN-1381, EC 2.3.1.15
   Fatty-Acyl-CoA + sn-glycerol-3-phosphate → CoA + a 1-acyl-sn-glycerol 3-phosphate  (cytosol)
   Genes: ATS1 [AT1G32200] or GPAT2 [AT1G02390] or GPAT3 [AT4G01950] or AT3G11325 or GPAT9 [AT5G60620] or GQT-1133 or G-11896 or GPAT7 [AT5G06090] or GPAT6 [AT2G38110] or GPAT1 [AT1G06520] or GPAT4 [AT1G01610] or GPAT5 [AT3G11430] or GPAT8 [AT4G00400] or ATS1 [AT1G32200] or GPAT2 [AT1G02390] or GPAT3 [AT4G01950] or AT3G11325 or GPAT9 [AT5G60620] or GQT-1133 or G-11896 or GPAT7 [AT5G06090] or GPAT6 [AT2G38110] or GPAT1 [AT1G06520] or GPAT4 [AT1G01610] or GPAT5 [AT3G11430] or GPAT8 [AT4G00400]

3. RXN-1623, EC 2.3.1.51
   Fatty-Acyl-CoA + a 1-acyl-sn-glycerol 3-phosphate → CoA + a 1,2-diacyl-sn-glycerol 3-phosphate  (cytosol)
   Genes: GPAT7 [AT5G06090] or GPAT5 [AT3G11430] or LPLAT2 [AT1G63050] or LPAT4 [AT1G75020] or LPAT5 [AT3G18850] or AT4G24160 or LPLAT1 [AT1G12640] or GQT-2611 or GQT-2282 or GQT-2281 or GQT-2280 or GQT-2279 or GQT-900 or LPAT3 [AT1G51260] or LPAT2 [AT3G57650] or ATS2 [AT4G30580] or GPAT7 [AT5G06090] or GPAT5 [AT3G11430] or LPLAT2 [AT1G63050] or LPAT4 [AT1G75020] or LPAT5 [AT3G18850] or AT4G24160 or LPLAT1 [AT1G12640] or GQT-2611 or GQT-2282 or GQT-2281 or GQT-2280 or GQT-2279 or GQT-900 or LPAT3 [AT1G51260] or LPAT2 [AT3G57650] or ATS2 [AT4G30580]

4. CDPDIGLYSYN-RXN, EC 2.7.7.41
   H+ + a 1,2-diacyl-sn-glycerol 3-phosphate + CTP → a CDP-diacylglycerol + diphosphate  (cytosol)
   Genes: GQT-551 or GQT-550 or CDS1 [AT1G62430] or CDS2 [AT4G22340] or AT4G26770 or CDS5 [AT3G60620] or CDS4 [AT2G45150] or GQT-551 or GQT-550 or CDS1 [AT1G62430] or CDS2 [AT4G22340] or AT4G26770 or CDS5 [AT3G60620] or CDS4 [AT2G45150]

Genes: GLY1, GPDHp, GQT-551, GQT-550, CDS1, CDS2, AT4G26770, CDS5, CDS4, GPAT7, GPAT5, LPLAT2, LPAT4, LPAT5, AT4G24160, LPLAT1, GQT-2611, GQT-2282, GQT-2281, GQT-2280, GQT-2279, GQT-900, LPAT3, LPAT2, ATS2, ATS1, GPAT2, GPAT3, AT3G11325, GPAT9, GQT-1133, G-11896, GPAT6, GPAT1, GPAT4, GPAT8

Subsystem: CDP-diacylglycerol biosynthesis I